One subsystem of iEH410 (abhineet-agarwal/iGEM-IITB), a genome-scale metabolic model of an organism or community that the file does not name: 3 reactions.
The model file names no subsystems; reactions are grouped by the subsystem or pathway that their identifiers have in BiGG, VMH, KEGG or MetaCyc, so a group may be only a fragment of its pathway.

- L-Serine + 5,6,7,8-Tetrahydrofolate ⇌ H2O + Glycine + 5,10-Methylenetetrahydrofolate in the cytoplasm. glycine hydroxymethyltransferase. 1 (EC 2.1.2.1), no gene assigned.
- Glycine + Acetyl-CoA ⇌ CoA + L-2-Amino-3-oxobutanoate in the cytoplasm. glycine C-acetyltransferase (EC 2.3.1.29, 2.3.1.37), no gene assigned.
- NAD+ + L-Threonine → H+ + NADH + L-2-Amino-3-oxobutanoate in the cytoplasm. L-threonine dehydrogenase (EC 1.1.1.103), no gene assigned.

Subsystem: Glycine and Serine Metabolism